Reactions with no subsystem in an organism or community that the file does not name (part 3 of 4)
Subsystem of XR_BR (itsamit/BovineGut), a genome-scale metabolic model of an organism or community that the file does not name. It holds 690 reactions and 399 genes.

- 9-methyl-3-oxo-decanoyl-ACP + NADPH + H+ -> 9-methyl-3-hydroxy-decanoyl-ACP + NADP in the c0pr. 9-methyl-3-oxo-decanoyl-ACP:NADP+ oxidoreductase (EC 1.1.1.0), encoded by unknown gene.
- 9-methyl-3-hydroxy-decanoyl-ACP -> 9-methyl-trans-dec-2-enoyl-ACP + H2O in the c0pr. 9-methyl-3-hydroxy-decanoyl-ACP hydro-lyase (EC 4.2.1.0), encoded by unknown gene.
- 9-methyl-trans-dec-2-enoyl-ACP + NADH + H+ -> NAD + 9-methyl-decanoyl-ACP in the c0pr. 9-methyl-trans-dec-2-enoyl-ACP:NAD+ oxidoreductase (A-specific) (EC 1.3.1.0), encoded by unknown gene.
- 9-methyl-decanoyl-ACP + Malonyl-acyl-carrierprotein- -> 11-methyl-3-oxo-dodecanoyl-ACP + CO2 + ACP in the c0pr. 9-methyl-decanoyl-ACP:malonyl-[acyl-carrier-protein] C-acyltransferase (decarboxylating) (EC 2.3.1.0), encoded by fig|6666666.670881.peg.2679 and fig|6666666.670881.peg.3071.
- H+ + NADPH + 11-methyl-3-oxo-dodecanoyl-ACP -> 11-methyl-3-hydroxy-dodecanoyl-ACP + NADP in the c0pr. 11-methyl-3-oxo-dodecanoyl-ACP:NADP+ oxidoreductase (EC 1.1.1.0), encoded by unknown gene.
- 11-methyl-3-hydroxy-dodecanoyl-ACP -> H2O + 11-methyl-trans-dodec-2-enoyl-ACP in the c0pr. 11-methyl-3-hydroxy-dodecanoyl-ACP hydro-lyase (EC 4.2.1.0), encoded by unknown gene.
- 11-methyl-trans-dodec-2-enoyl-ACP + NADH + H+ -> NAD + 11-methyl-dodecanoyl-ACP in the c0pr. 11-methyl-trans-dodec-2-enoyl-ACP:NAD+ oxidoreductase (A-specific) (EC 1.3.1.0), encoded by unknown gene.
- 11-methyl-dodecanoyl-ACP + Malonyl-acyl-carrierprotein- -> 13-methyl-3-oxo-tetra-decanoyl-ACP + CO2 + ACP in the c0pr. 11-methyl-dodecanoyl-ACP:malonyl-[acyl-carrier-protein] C-acyltransferase (decarboxylating) (EC 2.3.1.0), encoded by fig|6666666.670881.peg.3071 and fig|6666666.670881.peg.2679.
- 13-methyl-3-oxo-tetra-decanoyl-ACP + NADPH + H+ -> 13-methyl-3-hydroxy-tetra-decanoyl-ACP + NADP in the c0pr. 13-methyl-3-oxo-tetra-decanoyl-ACP:NADP+ oxidoreductase (EC 1.1.1.0), encoded by unknown gene.
- 13-methyl-3-hydroxy-tetra-decanoyl-ACP -> 13-methyl-trans-tetra-dec-2-enoyl-ACP + H2O in the c0pr. 13-methyl-3-hydroxy-tetra-decanoyl-ACP hydro-lyase (EC 4.2.1.0), encoded by unknown gene.
- 13-methyl-trans-tetra-dec-2-enoyl-ACP + NADH + H+ -> 13-methyl-tetra-decanoyl-ACP + NAD in the c0pr. 13-methyl-trans-tetra-dec-2-enoyl-ACP:NAD+ oxidoreductase (A-specific) (EC 1.3.1.0), encoded by unknown gene.
- 13-methyl-tetra-decanoyl-ACP + Malonyl-acyl-carrierprotein- -> 15-methyl-3-oxo-hexa-decanoyl-ACP + CO2 + ACP in the c0pr. 13-methyl-tetra-decanoyl-ACP:malonyl-[acyl-carrier-protein] C-acyltransferase (decarboxylating) (EC 2.3.1.0), encoded by fig|6666666.670881.peg.3071 and fig|6666666.670881.peg.2679.
- 15-methyl-3-oxo-hexa-decanoyl-ACP + NADPH + H+ -> 15-methyl-3-hydroxy-hexa-decanoyl-ACP + NADP in the c0pr. 15-methyl-3-oxo-hexa-decanoyl-ACP:NADP+ oxidoreductase (EC 1.1.1.0), encoded by unknown gene.
- 15-methyl-3-hydroxy-hexa-decanoyl-ACP -> 15-methyl-trans-hexa-dec-2-enoyl-ACP + H2O in the c0pr. 15-methyl-3-hydroxy-hexa-decanoyl-ACP hydro-lyase (EC 4.2.1.0), encoded by unknown gene.
- NADH + 15-methyl-trans-hexa-dec-2-enoyl-ACP + H+ -> 15-methyl-hexa-decanoyl-ACP + NAD in the c0pr. 15-methyl-trans-hexa-dec-2-enoyl-ACP:NAD+ oxidoreductase (A-specific) (EC 1.3.1.0), encoded by unknown gene.
- 6-methyl-octanoyl-ACP + Malonyl-acyl-carrierprotein- -> 8-methyl-3-oxo-decanoyl-ACP + CO2 + ACP in the c0pr. 6-methyl-octanoyl-ACP:malonyl-[acyl-carrier-protein] C-acyltransferase (decarboxylating) (EC 2.3.1.0), encoded by fig|6666666.670881.peg.3071 and fig|6666666.670881.peg.2679.
- 8-methyl-3-oxo-decanoyl-ACP + H+ + NADPH -> 8-methyl-3-hydroxy-decanoyl-ACP + NADP in the c0pr. 8-methyl-3-oxo-decanoyl-ACP:NADP+ oxidoreductase (EC 1.1.1.0), encoded by unknown gene.
- 8-methyl-3-hydroxy-decanoyl-ACP -> 8-methyl-trans-dec-2-enoyl-ACP + H2O in the c0pr. 8-methyl-3-hydroxy-decanoyl-ACP hydro-lyase (EC 4.2.1.0), encoded by unknown gene.
- 8-methyl-trans-dec-2-enoyl-ACP + H+ + NADH -> 8-methyl-decanoyl-ACP + NAD in the c0pr. 8-methyl-trans-dec-2-enoyl-ACP:NAD+ oxidoreductase (A-specific) (EC 1.3.1.0), encoded by unknown gene.
- 8-methyl-decanoyl-ACP + Malonyl-acyl-carrierprotein- -> 10-methyl-3-oxo-dodecanoyl-ACP + CO2 + ACP in the c0pr. 8-methyl-decanoyl-ACP:malonyl-[acyl-carrier-protein] C-acyltransferase (decarboxylating) (EC 2.3.1.0), encoded by fig|6666666.670881.peg.2679 and fig|6666666.670881.peg.3071.
- 10-methyl-3-oxo-dodecanoyl-ACP + H+ + NADPH -> 10-methyl-3-hydroxy-dodecanoyl-ACP + NADP in the c0pr. 10-methyl-3-oxo-dodecanoyl-ACP:NADP+ oxidoreductase (EC 1.1.1.0), encoded by unknown gene.
- 10-methyl-3-hydroxy-dodecanoyl-ACP -> H2O + 10-methyl-trans-dodec-2-enoyl-ACP in the c0pr. 10-methyl-3-hydroxy-dodecanoyl-ACP hydro-lyase (EC 4.2.1.0), encoded by unknown gene.
- 10-methyl-trans-dodec-2-enoyl-ACP + H+ + NADH -> NAD + 10-methyl-dodecanoyl-ACP in the c0pr. 10-methyl-trans-dodec-2-enoyl-ACP:NAD+ oxidoreductase (A-specific) (EC 1.3.1.0), encoded by unknown gene.
- 10-methyl-dodecanoyl-ACP + Malonyl-acyl-carrierprotein- -> 12-methyl-3-oxo-tetra-decanoyl-ACP + CO2 + ACP in the c0pr. 10-methyl-dodecanoyl-ACP:malonyl-[acyl-carrier-protein] C-acyltransferase (decarboxylating) (EC 2.3.1.0), encoded by fig|6666666.670881.peg.2679 and fig|6666666.670881.peg.3071.
- 12-methyl-3-oxo-tetra-decanoyl-ACP + H+ + NADPH -> 12-methyl-3-hydroxy-tetra-decanoyl-ACP + NADP in the c0pr. 12-methyl-3-oxo-tetra-decanoyl-ACP:NADP+ oxidoreductase (EC 1.1.1.0), encoded by unknown gene.
- 12-methyl-3-hydroxy-tetra-decanoyl-ACP -> 12-methyl-trans-tetra-dec-2-enoyl-ACP + H2O in the c0pr. 12-methyl-3-hydroxy-tetra-decanoyl-ACP hydro-lyase (EC 4.2.1.0), encoded by unknown gene.
- 12-methyl-trans-tetra-dec-2-enoyl-ACP + NADH + H+ -> NAD + 12-methyl-tetra-decanoyl-ACP in the c0pr. 12-methyl-trans-tetra-dec-2-enoyl-ACP:NAD+ oxidoreductase (A-specific) (EC 1.3.1.0), encoded by unknown gene.
- Malonyl-acyl-carrierprotein- + 12-methyl-tetra-decanoyl-ACP -> 14-methyl-3-oxo-hexa-decanoyl-ACP + CO2 + ACP in the c0pr. 12-methyl-tetra-decanoyl-ACP:malonyl-[acyl-carrier-protein] C-acyltransferase (decarboxylating) (EC 2.3.1.0), encoded by fig|6666666.670881.peg.3071 and fig|6666666.670881.peg.2679.
- H+ + NADPH + 14-methyl-3-oxo-hexa-decanoyl-ACP -> 14-methyl-3-hydroxy-hexa-decanoyl-ACP + NADP in the c0pr. 14-methyl-3-oxo-hexa-decanoyl-ACP:NADP+ oxidoreductase (EC 1.1.1.0), encoded by unknown gene.
- 14-methyl-3-hydroxy-hexa-decanoyl-ACP -> H2O + 14-methyl-trans-hexa-dec-2-enoyl-ACP in the c0pr. 14-methyl-3-hydroxy-hexa-decanoyl-ACP hydro-lyase (EC 4.2.1.0), encoded by unknown gene.
- 14-methyl-trans-hexa-dec-2-enoyl-ACP + H+ + NADH -> NAD + 14-methyl-hexa-decanoyl-ACP in the c0pr. 14-methyl-trans-hexa-dec-2-enoyl-ACP:NAD+ oxidoreductase (A-specific) (EC 1.3.1.0), encoded by unknown gene.
- 4-methyl-pentanoyl-ACP + Malonyl-acyl-carrierprotein- -> 6-methyl-3-oxo-heptanoyl-ACP + CO2 + ACP in the c0pr. 4-methyl-pentanoyl-ACP:malonyl-[acyl-carrier-protein] C-acyltransferase (decarboxylating) (EC 2.3.1.0), encoded by fig|6666666.670881.peg.2679 and fig|6666666.670881.peg.3071.
- 6-methyl-heptanoyl-ACP + Malonyl-acyl-carrierprotein- -> 8-methyl-3-oxo-nonanoyl-ACP + CO2 + ACP in the c0pr. 6-methyl-heptanoyl-ACP:malonyl-[acyl-carrier-protein] C-acyltransferase (decarboxylating) (EC 2.3.1.0), encoded by fig|6666666.670881.peg.2679 and fig|6666666.670881.peg.3071.
- 12-methyl-tridecanoyl-ACP + Malonyl-acyl-carrierprotein- -> 14-methyl-3-oxo-pentadecanoyl-ACP + CO2 + ACP in the c0pr. 12-methyl-tridecanoyl-ACP:malonyl-[acyl-carrier-protein] C-acyltransferase (decarboxylating) (EC 2.3.1.0), encoded by fig|6666666.670881.peg.2679 and fig|6666666.670881.peg.3071.
- 5-methyl-hexanoyl-ACP + Malonyl-acyl-carrierprotein- -> 7-methyl-3-oxo-octanoyl-ACP + CO2 + ACP in the c0pr. 5-methyl-hexanoyl-ACP:malonyl-[acyl-carrier-protein] C-acyltransferase (decarboxylating) (EC 2.3.1.0), encoded by fig|6666666.670881.peg.3071 and fig|6666666.670881.peg.2679.
- 7-methyl-3-oxo-octanoyl-ACP + H+ + NADPH -> NADP + 7-methyl-3-hydroxy-octanoyl-ACP in the c0pr. 7-methyl-3-oxo-octanoyl-ACP:NADP+ oxidoreductase (EC 1.1.1.0), encoded by unknown gene.
- 7-methyl-3-hydroxy-octanoyl-ACP -> 7-methyl-trans-oct-2-enoyl-ACP + H2O in the c0pr. 7-methyl-3-hydroxy-octanoyl-ACP hydro-lyase (EC 4.2.1.0), encoded by unknown gene.
- 7-methyl-trans-oct-2-enoyl-ACP + H+ + NADH -> 7-methyl-octanoyl-ACP + NAD in the c0pr. 7-methyl-trans-oct-2-enoyl-ACP:NAD+ oxidoreductase (A-specific) (EC 1.3.1.0), encoded by unknown gene.
- 4-methyl-hexanoyl-ACP + Malonyl-acyl-carrierprotein- -> 6-methyl-3-oxo-octanoyl-ACP + CO2 + ACP in the c0pr. 4-methyl-hexanoyl-ACP:malonyl-[acyl-carrier-protein] C-acyltransferase (decarboxylating) (EC 2.3.1.0), encoded by fig|6666666.670881.peg.3071 and fig|6666666.670881.peg.2679.
- 6-methyl-3-oxo-octanoyl-ACP + H+ + NADPH -> NADP + 6-methyl-3-hydroxy-octanoyl-ACP in the c0pr. 6-methyl-3-oxo-octanoyl-ACP:NADP+ oxidoreductase (EC 1.1.1.0), encoded by unknown gene.
- 6-methyl-3-hydroxy-octanoyl-ACP -> 6-methyl-trans-oct-2-enoyl-ACP + H2O in the c0pr. 6-methyl-3-hydroxy-octanoyl-ACP hydro-lyase (EC 4.2.1.0), encoded by unknown gene.
- NADH + 6-methyl-trans-oct-2-enoyl-ACP + H+ -> NAD + 6-methyl-octanoyl-ACP in the c0pr. 6-methyl-trans-oct-2-enoyl-ACP:NAD+ oxidoreductase (A-specific) (EC 1.3.1.0), encoded by unknown gene.
- hexadecanoyl-acp + Malonyl-acyl-carrierprotein- -> 3-Oxooctodecanoyl-ACP + CO2 + ACP in the c0pr. 3-Oxooctodecanoyl-ACP:malonyl-[acyl-carrier-protein] C-acyltransferase (decarboxylating) (EC 2.3.1.0), encoded by fig|6666666.670881.peg.3071 and fig|6666666.670881.peg.2679.
- 8-methyl-nonanoyl-ACP + Malonyl-acyl-carrierprotein- -> 10-methyl-3-oxo-undecanoyl-ACP + CO2 + ACP in the c0pr. 8-methyl-nonanoyl-ACP:malonyl-[acyl-carrier-protein] C-acyltransferase (decarboxylating) (EC 2.3.1.0), encoded by fig|6666666.670881.peg.2679 and fig|6666666.670881.peg.3071.
- 10-methyl-undecanoyl-ACP + Malonyl-acyl-carrierprotein- -> 12-methyl-3-oxo-tridecanoyl-ACP + CO2 + ACP in the c0pr. 10-methyl-undecanoyl-ACP:malonyl-[acyl-carrier-protein] C-acyltransferase (decarboxylating) (EC 2.3.1.0), encoded by fig|6666666.670881.peg.2679 and fig|6666666.670881.peg.3071.
- H+ + NADPH + 5-methyl-3-oxo-hexanoyl-ACP -> 5-methyl-3-hydroxy-hexanoyl-ACP + NADP in the c0pr. 5-methyl-3-oxo-hexanoyl-ACP:NADP+ oxidoreductase (EC 1.1.1.0), encoded by unknown gene.
- 5-methyl-3-hydroxy-hexanoyl-ACP -> 5-methyl-trans-hex-2-enoyl-ACP + H2O in the c0pr. 5-methyl-3-hydroxy-hexanoyl-ACP hydro-lyase (EC 4.2.1.0), encoded by unknown gene.
- 5-methyl-trans-hex-2-enoyl-ACP + NADH + H+ -> NAD + 5-methyl-hexanoyl-ACP in the c0pr. 5-methyl-trans-hex-2-enoyl-ACP:NAD+ oxidoreductase (A-specific) (EC 1.3.1.0), encoded by unknown gene.
- NADPH + 4-methyl-3-oxo-hexanoyl-ACP + H+ -> 4-methyl-3-hydroxy-hexanoyl-ACP + NADP in the c0pr. 4-methyl-3-oxo-hexanoyl-ACP:NADP+ oxidoreductase (EC 1.1.1.0), encoded by unknown gene.
- 4-methyl-3-hydroxy-hexanoyl-ACP -> 4-methyl-trans-hex-2-enoyl-ACP + H2O in the c0pr. 4-methyl-3-hydroxy-hexanoyl-ACP hydro-lyase (EC 4.2.1.0), encoded by unknown gene.
- 4-methyl-trans-hex-2-enoyl-ACP + NADH + H+ -> NAD + 4-methyl-hexanoyl-ACP in the c0pr. 4-methyl-trans-hex-2-enoyl-ACP:NAD+ oxidoreductase (A-specific) (EC 1.3.1.0), encoded by unknown gene.
- 24 CDPglycerol + Diglucosyl-1,2 diisohexadecanoylglycerol <-> Isohexadecanoyllipoteichoic acid (n=24), linked, unsubstituted + 24 CMP + 24 H+ in the c0pr. isohexadecanoyl-lipoteichoic acid synthesis (n=24), linked, unsubstituted (EC 2.7.8.12), encoded by fig|6666666.670881.peg.1861.
- 24 UDP-N-acetylglucosamine + Isohexadecanoyllipoteichoic acid (n=24), linked, unsubstituted <-> Isohexadecanoyllipoteichoic acid (n=24), linked, N-acetyl-D-glucosamine + 24 UDP in the c0pr. isohexadecanoyl-lipoteichoic acid synthesis (n=24), linked, N-acetylglucosamine substituted (EC 2.7.8.-), encoded by fig|6666666.670881.peg.110.
- -> DNA replication in the c0pr. DNA replication, encoded by fig|6666666.670881.peg.2745 and fig|6666666.670881.peg.2449 and unknown gene and fig|6666666.670881.peg.845 and unknown genes and fig|6666666.670881.peg.918 and fig|6666666.670881.peg.1352 and fig|6666666.670881.peg.554 and unknown gene and fig|6666666.670881.peg.1707 and fig|6666666.670881.peg.1791 and unknown gene and fig|6666666.670881.peg.890 and fig|6666666.670881.peg.874 and fig|6666666.670881.peg.1045 and fig|6666666.670881.peg.2281 and unknown genes and fig|6666666.670881.peg.1998.
- gly-asp-L + H2O <-> Glycine + L-Aspartate in the c0pr. aminopeptidase (EC 3.4.13.18), encoded by fig|6666666.670881.peg.772 or fig|6666666.670881.peg.2206.
- Gly-Phe + H2O <-> L-Phenylalanine + Glycine in the c0pr. Gly-Phe aminopeptidase (EC 3.4.11.2), encoded by fig|6666666.670881.peg.772 or fig|6666666.670881.peg.2206.
- L-alanylglycine + H2O <-> L-Alanine + Glycine in the c0pr. aminopeptidase (EC 3.4.13.18), encoded by fig|6666666.670881.peg.2206 or fig|6666666.670881.peg.772.
- Gly-Tyr + H2O <-> L-Tyrosine + Glycine in the c0pr. Gly-Try aminopeptidase (EC 3.4.11.2), encoded by fig|6666666.670881.peg.772 or fig|6666666.670881.peg.2206.
- Gly-Gln + H2O <-> Glycine + L-Glutamine in the c0pr. aminopeptidase (EC 3.4.13.18), encoded by fig|6666666.670881.peg.2206 or fig|6666666.670881.peg.772.
- Gly-Cys + H2O <-> Glycine + L-Cysteine in the c0pr. Gly-Cys aminopeptidase (EC 3.4.11.2), encoded by fig|6666666.670881.peg.2206 or fig|6666666.670881.peg.772.
- gly-glu-L + H2O <-> L-Glutamate + Glycine in the c0pr. methionyl aminopeptidase, encoded by fig|6666666.670881.peg.772 or fig|6666666.670881.peg.2206.
- 10-Formyltetrahydrofolate + ATP + L-Glutamate -> 10-Formyl-THF-L-glutamate + ADP + Phosphate + H+ in the c0pr. 10-Formyltetrahydrofolate:L-glutamate ligase (ADP-forming) (EC 6.3.2.12, 6.3.2.17), encoded by fig|6666666.670881.peg.434 and fig|6666666.670881.peg.434.
- ala-L-glu-L + H2O <-> L-Glutamate + L-Alanine in the c0pr. methionyl aminopeptidase, encoded by fig|6666666.670881.peg.2206 or fig|6666666.670881.peg.772.
- 4-Hydroxy-L-glutamate + 2-Oxoglutarate <-> 4-Hydroxy-2-oxoglutarate + L-Glutamate in the c0pr. 4-Hydroxy-L-glutamate:2-oxoglutarate aminotransferase (EC 2.6.1.23), encoded by fig|6666666.670881.peg.1078 or fig|6666666.670881.peg.1239 or fig|6666666.670881.peg.2014.
- ATP + L-Glutamate + H+ <-> L-Glutamyl 1-phosphate + ADP in the c0pr. ATP:L-glutamate 1-phosphotransferase (EC 2.7.2.13), encoded by fig|6666666.670881.peg.1723.
- L-Glutamate + tetrahydrodipicolinate -> 2-Oxoglutarate + LL-2,6-Diaminopimelate in the c0pr. RXN-7737, no gene assigned.
- Pyruvate + SHCHC + CO2 <-> H+ + 2-Oxoglutarate + Isochorismate in the c0pr. menaquinone biosynthesis protein related (EC 2.5.1.64, 4.1.1.71, 4.1.3.-), encoded by unknown gene.
- FADH2 + Succinate + CO2 <-> H+ + 2-Oxoglutarate + FAD + H2O in the c0pr. AKO, encoded by unknown gene.
- NADP + CoA + 2-Oxoglutarate -> NADPH + CO2 + Succinyl-CoA in the c0pr. 2-Oxoglutarate:NADP+ 2-oxidoreductase (CoA-succinylating) (EC 1.2.1.52), no gene assigned.
- ala-L-Thr-L + H2O <-> L-Threonine + L-Alanine in the c0pr. methionyl aminopeptidase, encoded by fig|6666666.670881.peg.772 or fig|6666666.670881.peg.2206.
- Ala-Gln + H2O <-> L-Alanine + L-Glutamine in the c0pr. aminopeptidase (EC 3.4.13.18), encoded by fig|6666666.670881.peg.2206 or fig|6666666.670881.peg.772.
- ala-L-asp-L + H2O <-> L-Alanine + L-Aspartate in the c0pr. aminopeptidase (EC 3.4.13.18), encoded by fig|6666666.670881.peg.772 or fig|6666666.670881.peg.2206.
- Ala-His + H2O <-> L-Alanine + L-Histidine in the c0pr. aminopeptidase (EC 3.4.13.18), encoded by fig|6666666.670881.peg.772 or fig|6666666.670881.peg.2206.
- met-L-ala-L + H2O + H+ <-> L-Alanine + L-Methionine in the c0pr. methionyl aminopeptidase, encoded by fig|6666666.670881.peg.772 or fig|6666666.670881.peg.2206.
- Gly-Met + H2O <-> Glycine + L-Methionine in the c0pr. aminopeptidase (EC 3.4.13.18), encoded by fig|6666666.670881.peg.772 or fig|6666666.670881.peg.2206.
- Gly-Leu + H2O <-> Glycine + L-Leucine in the c0pr. Gly-Leu aminopeptidase (EC 3.4.11.2), encoded by fig|6666666.670881.peg.772 or fig|6666666.670881.peg.2206.
- Glycodeoxycholate + H2O <-> Glycine + Deoxycholate in the c0pr. Glycodeoxycholate amidohydrolase (EC 3.5.1.24), encoded by fig|6666666.670881.peg.2544 or fig|6666666.670881.peg.1193 or fig|6666666.670881.peg.1354 or fig|6666666.670881.peg.109 or fig|6666666.670881.peg.1656 or fig|6666666.670881.peg.1944 or fig|6666666.670881.peg.946.
- gly-asn-L + H2O <-> Glycine + L-Asparagine in the c0pr. methionyl aminopeptidase, encoded by fig|6666666.670881.peg.772 or fig|6666666.670881.peg.2206.
- Taurodeoxycholate + H2O <-> Deoxycholate + Taurine in the c0pr. Taurodeoxycholate amidohydrolase (EC 3.5.1.24), encoded by fig|6666666.670881.peg.109 or fig|6666666.670881.peg.1354 or fig|6666666.670881.peg.1656 or fig|6666666.670881.peg.2544 or fig|6666666.670881.peg.1193 or fig|6666666.670881.peg.946 or fig|6666666.670881.peg.1944.
- H2O + 2 NAD + L-Histidinol <-> 2 NADH + 3 H+ + L-Histidine in the c0pr. L-Histidinol:NAD+ oxidoreductase (EC 1.1.1.23), encoded by fig|6666666.670881.peg.393.
- H2S2O3 + O-Acetyl-L-serine + trdrd <-> Acetate + Sulfite + H+ + L-Cysteine + trdox in the c0pr. O3 acetyl L serine thiosulfate 2 amino 2 carboxyethyltransferase reducing L cysteine forming (EC 2.5.1.47, 2.5.1.49), encoded by fig|6666666.670881.peg.2916.
- 3 Reducedferredoxin + Sulfite + 6 H+ <-> 3 H2O + 3 Oxidizedferredoxin + H2S in the c0pr. sulphite reductase (EC 1.8.7.1), encoded by unknown gene.
- Reducedferredoxin + CO2 + Acetyl-CoA + H+ <-> Oxidizedferredoxin + CoA + Pyruvate in the c0pr. pyruvate ferredoxin oxidoreductase (EC 1.2.7.1), encoded by fig|6666666.670881.peg.1304.
- ALCTT + TPP <-> Pyruvate + 2-Hydroxyethyl-ThPP in the c0pr. 2-Acetolactate pyruvate-lyase (carboxylating) (EC 2.2.1.6), encoded by fig|6666666.670881.peg.1138 and fig|6666666.670881.peg.1137.
- 2-Oxobutyrate + 2-Hydroxyethyl-ThPP <-> 2-Aceto-2-hydroxybutanoate + TPP in the c0pr. (S)-2-Aceto-2-hydroxybutanoate pyruvate-lyase (carboxylating) (EC 2.2.1.6), encoded by fig|6666666.670881.peg.1137 and fig|6666666.670881.peg.1138.
- ATP + L-Tyrosine + L-Cysteine + 1-deoxy-D-xylulose5-phosphate -> 4-Hydroxy-benzylalcohol + H2O + CO2 + PPi + AMP + L-Alanine + 2 H+ + 4-Methyl-5--2-phosphoethyl-thiazole in the c0pr. thiazole phosphate synthesis, encoded by fig|6666666.670881.peg.403 and unknown genes.
- Succinylbenzoyl-CoA <-> 1-4-Dihydroxy-2-naphthoate + CoA in the c0pr. O-Succinylbenzoyl-CoA 1,4-dihydroxy-2-naphthoate-lyase (EC 4.1.3.36), encoded by fig|6666666.670881.peg.1774.
- ribose-5-phosphate + ATP + H+ <-> Ribose 1,5-bisphosphate + ADP in the c0pr. ATP:D-ribose-5-phosphate 1-phosphotransferase (EC 2.7.1.18), encoded by fig|6666666.670881.peg.1967.
- FADH2 + Ubiquinone-8 -> FAD + H+ + Ubiquinol-8 in the c0pr. succinate dehyrdogenase, encoded by fig|6666666.670881.peg.2547 and fig|6666666.670881.peg.2548.
- 1,2-diisohexadecanoyl-sn-glycerol 3-phosphate + CTP <-> PPi + H+ + CDP-1,2-diisohexadecanoylglycerol in the c0pr. isohexadecanoyl-phosphatidate cytidylyltransferase (EC 2.7.7.41), encoded by fig|6666666.670881.peg.42.
- CDP-1,2-diisohexadecanoylglycerol + L-Serine -> Diisohexadecanoylphosphatidylserine + CMP + 2 H+ in the c0pr. isohexadecanoyl-CDPdiacylglycerol-serine O-phosphatidyltransferase (EC 2.7.8.8), encoded by fig|6666666.670881.peg.1996.
- 2 H+ + Diisohexadecanoylphosphatidylserine <-> Diisohexadecanoylphosphatidylethanolamine + CO2 in the c0pr. isohexadecanoyl-phosphatidylserine decarboxylase (EC 4.1.1.65), encoded by fig|6666666.670881.peg.1997.
- LACT + H2O <-> D-Glucose + Galactose in the c0pr. Lactose galactohydrolase (EC 3.2.1.108, 3.2.1.23), encoded by fig|6666666.670881.peg.1600 or fig|6666666.670881.peg.78 or fig|6666666.670881.peg.1651 or fig|6666666.670881.peg.2892 or fig|6666666.670881.peg.1140 or fig|6666666.670881.peg.714 or fig|6666666.670881.peg.713 or fig|6666666.670881.peg.2010 or fig|6666666.670881.peg.1545 or fig|6666666.670881.peg.1679 or fig|6666666.670881.peg.1600 or fig|6666666.670881.peg.78 or fig|6666666.670881.peg.1651 or fig|6666666.670881.peg.2892 or fig|6666666.670881.peg.713 or fig|6666666.670881.peg.1140 or fig|6666666.670881.peg.714 or fig|6666666.670881.peg.2010 or fig|6666666.670881.peg.1679 or fig|6666666.670881.peg.1545.
- 2 H+ + 2 Glucose-1-phosphate <-> D-glucose-1,6-biphosphate + D-Glucose in the c0pr. D-Glucose-1-phosphate:D-glucose-1-phosphate 6-phosphotransferase (EC 2.7.1.41), encoded by fig|6666666.670881.peg.2365 or fig|6666666.670881.peg.910.
- D-Glucose -> D-Fructose in the c0pr. D glucose aldose ketose isomerase (EC 5.3.1.5), encoded by fig|6666666.670881.peg.1882. Closed in the default model.
- ATP + D-Fructose <-> ADP + H+ + D-fructose-6-phosphate in the c0pr. ATP:D-fructose 6-phosphotransferase (EC 2.7.1.1, 2.7.1.4), encoded by fig|6666666.670881.peg.2388 or fig|6666666.670881.peg.2756.
- ITP + D-fructose-6-phosphate <-> IDP + D-fructose-1,6-bisphosphate + H+ in the c0pr. ITP:D-fructose-6-phosphate 1-phosphotransferase (EC 2.7.1.11), encoded by fig|6666666.670881.peg.2977 or fig|6666666.670881.peg.2978.
- UTP + D-fructose-6-phosphate <-> UDP + H+ + D-fructose-1,6-bisphosphate in the c0pr. UTP:D-fructose-6-phosphate 1-phosphotransferase (EC 2.7.1.11), encoded by fig|6666666.670881.peg.2978 or fig|6666666.670881.peg.2977.
- ADP + D-fructose-6-phosphate <-> AMP + 2 H+ + D-fructose-1,6-bisphosphate in the c0pr. ADP:D-fructose-6-phosphate 1-phosphotransferase (EC 2.7.1.146), encoded by fig|6666666.670881.peg.2727.
- CTP + D-fructose-6-phosphate <-> H+ + CDP + D-fructose-1,6-bisphosphate in the c0pr. CTP:D-fructose-6-phosphate 1-phosphotransferase (EC 2.7.1.11), encoded by fig|6666666.670881.peg.2978 or fig|6666666.670881.peg.2977.
- D-mannose-6-phosphate <-> D-fructose-6-phosphate in the c0pr. D mannose 6 phosphate aldose ketose isomerase (EC 5.3.1.8), encoded by fig|6666666.670881.peg.3014 or fig|6666666.670881.peg.2474.
- D-glucose-6-phosphate <-> D-fructose-6-phosphate in the c0pr. D glucose 6 phosphate aldose ketose isomerase (EC 5.3.1.9), encoded by fig|6666666.670881.peg.1882.
- D-Fructose 2,6-bisphosphate + H2O <-> Phosphate + 2 H+ + D-fructose-6-phosphate in the c0pr. beta D fructose 2 6 bisphosphate 2 phosphohydrolase (EC 3.1.3.46), encoded by fig|6666666.670881.peg.2024 or fig|6666666.670881.peg.1755 or fig|6666666.670881.peg.1379 or fig|6666666.670881.peg.2023.
- alpha-Methyl-D-glucoside + H2O <-> D-Glucose + Methanol in the c0pr. beta-glucosidase (methyl-alpha-D-glucoside) (EC 3.2.1.21), encoded by fig|6666666.670881.peg.2040 or fig|6666666.670881.peg.2420 or fig|6666666.670881.peg.422 or fig|6666666.670881.peg.2910 or fig|6666666.670881.peg.2057 or fig|6666666.670881.peg.2853 or fig|6666666.670881.peg.1233 or fig|6666666.670881.peg.2775 or fig|6666666.670881.peg.2814 or fig|6666666.670881.peg.2709 or fig|6666666.670881.peg.1909.
- beta-Methylglucoside + H2O <-> D-Glucose + Methanol in the c0pr. beta-glucosidase (EC 3.2.1.21), encoded by fig|6666666.670881.peg.1233 or fig|6666666.670881.peg.1909 or fig|6666666.670881.peg.2775 or fig|6666666.670881.peg.2814 or fig|6666666.670881.peg.2709 or fig|6666666.670881.peg.422 or fig|6666666.670881.peg.2040 or fig|6666666.670881.peg.2420 or fig|6666666.670881.peg.2853 or fig|6666666.670881.peg.2910 or fig|6666666.670881.peg.2057.
- Cyanoglycoside + H2O <-> Cyanohydrin + D-Glucose in the c0pr. Cyanoglycoside glucohydrolase (EC 3.2.1.21), encoded by fig|6666666.670881.peg.1229.
- Maltose + Maltohexaose <-> Maltoheptaose + D-Glucose in the c0pr. Amylomaltase (maltohexaose) (EC 2.4.1.25), encoded by fig|6666666.670881.peg.2874 or fig|6666666.670881.peg.1443.
- GA1 + H2O <-> Galactose + GA2 in the c0pr. Gal beta1 3GalNAc beta1 4Gal beta1 4Glc beta1 1Cer galactohydrolase (EC 3.2.1.23), encoded by fig|6666666.670881.peg.1651 or fig|6666666.670881.peg.2892 or fig|6666666.670881.peg.2010 or fig|6666666.670881.peg.714 or fig|6666666.670881.peg.1140 or fig|6666666.670881.peg.713 or fig|6666666.670881.peg.1545 or fig|6666666.670881.peg.1679 or fig|6666666.670881.peg.1600 or fig|6666666.670881.peg.78.
- GM2 + H2O <-> GA2 + Neu5Ac in the c0pr. rxn06752 (EC 3.2.1.18), encoded by fig|6666666.670881.peg.2910 or fig|6666666.670881.peg.2057 or fig|6666666.670881.peg.2853 or fig|6666666.670881.peg.2040 or fig|6666666.670881.peg.2420 or fig|6666666.670881.peg.422 or fig|6666666.670881.peg.2775 or fig|6666666.670881.peg.2814 or fig|6666666.670881.peg.2709 or fig|6666666.670881.peg.1909 or fig|6666666.670881.peg.1233.
- Neu5Ac + LacCer <-> GM3 + H2O in the c0pr. rxn06394 (EC 3.2.1.18), encoded by fig|6666666.670881.peg.2853 or fig|6666666.670881.peg.2910 or fig|6666666.670881.peg.2057 or fig|6666666.670881.peg.422 or fig|6666666.670881.peg.2040 or fig|6666666.670881.peg.2420 or fig|6666666.670881.peg.1909 or fig|6666666.670881.peg.2775 or fig|6666666.670881.peg.2814 or fig|6666666.670881.peg.2709 or fig|6666666.670881.peg.1233.
- GT1b + H2O <-> GD1b + Neu5Ac in the c0pr. rxn03467 (EC 3.2.1.18), encoded by fig|6666666.670881.peg.2775 or fig|6666666.670881.peg.2814 or fig|6666666.670881.peg.2709 or fig|6666666.670881.peg.1909 or fig|6666666.670881.peg.1233 or fig|6666666.670881.peg.2910 or fig|6666666.670881.peg.2057 or fig|6666666.670881.peg.2853 or fig|6666666.670881.peg.2420 or fig|6666666.670881.peg.2040 or fig|6666666.670881.peg.422.
- GM1 + Neu5Ac <-> GD1a + H2O in the c0pr. rxn06760 (EC 3.2.1.18), encoded by fig|6666666.670881.peg.1233 or fig|6666666.670881.peg.1909 or fig|6666666.670881.peg.2814 or fig|6666666.670881.peg.2709 or fig|6666666.670881.peg.2775 or fig|6666666.670881.peg.422 or fig|6666666.670881.peg.2420 or fig|6666666.670881.peg.2040 or fig|6666666.670881.peg.2853 or fig|6666666.670881.peg.2057 or fig|6666666.670881.peg.2910.
- Neu5Ac + GT1b <-> GQ1 + H2O in the c0pr. Acylneuraminyl hydrolase (EC 3.2.1.18), encoded by fig|6666666.670881.peg.2853 or fig|6666666.670881.peg.2910 or fig|6666666.670881.peg.2057 or fig|6666666.670881.peg.422 or fig|6666666.670881.peg.2040 or fig|6666666.670881.peg.2420 or fig|6666666.670881.peg.1909 or fig|6666666.670881.peg.2775 or fig|6666666.670881.peg.2709 or fig|6666666.670881.peg.2814 or fig|6666666.670881.peg.1233.
- Nucleoside phosphate + ATP <-> NDP + ADP in the c0pr. ATP:nucleoside-phosphate phosphotransferase (EC 2.7.4.4), encoded by fig|6666666.670881.peg.2665.
- 1,2-ditetradec-7-enoyl-sn-glycerol 3-phosphate + CTP <-> CDP-1,2-ditetradec-7-enoylglycerol + PPi + H+ in the c0pr. CDP-diacylglycerol synthetase (n-C14:1) (EC 2.7.7.41), encoded by fig|6666666.670881.peg.42.
- L-Serine + CDP-1,2-ditetradec-7-enoylglycerol -> CMP + 2 H+ + phosphatidylserine ditetradec-7-enoyl in the c0pr. Phosphatidylserine syntase (n-C14:1) (EC 2.7.8.8), encoded by fig|6666666.670881.peg.1996.
- phosphatidylserine ditetradec-7-enoyl + 2 H+ <-> phosphatidylethanolamine ditetradec-7-enoyl + CO2 in the c0pr. Phosphatidylserine decarboxylase (n-C14:1) (EC 4.1.1.65), encoded by fig|6666666.670881.peg.1997.
- 1-(4-Hydroxyphenyl)-2-(methylamino)ethanol <-> Methanamine + 4-Hydroxyphenylacetaldehyde in the c0pr. 1-(4-Hydroxyphenyl)-2-(methylamino)ethanol hydro-lyase (EC 4.2.1.88), encoded by fig|6666666.670881.peg.286.
- N-Methylhexanamide + H2O <-> Hexanoate + Methanamine in the c0pr. N-Methylhexanamide amidohydrolase (EC 3.5.1.39), encoded by fig|6666666.670881.peg.774.
- (R)-Mandelate + NAD <-> Benzoylformate + NADH + H+ in the c0pr. rxn02687 (EC 1.1.1.379, 1.2.1.-), encoded by fig|6666666.670881.peg.47.
- Riboflavin + NADH + 2 H+ <-> Reduced riboflavin + NAD in the c0pr. reduced riboflavin NAD plus oxidoreductase (EC 1.5.1.30, 1.5.1.41), encoded by fig|6666666.670881.peg.1218.
- TTP + NAD <-> NADP + H+ + dTDP in the c0pr. NAD kinase (dTTP) (EC 2.7.1.23), encoded by fig|6666666.670881.peg.2041.
- gly-pro-L + H2O -> Glycine + L-Proline in the c0pr. methionyl aminopeptidase, encoded by fig|6666666.670881.peg.772 or fig|6666666.670881.peg.2206.
- fa4 + ATP + CoA -> fa4coa + PPi + AMP in the c0pr. FACOAL150(anteiso) (EC 6.2.1.3), encoded by fig|6666666.670881.peg.1372 or fig|6666666.670881.peg.481 or fig|6666666.670881.peg.2608 or fig|6666666.670881.peg.1371.
- 1,2-diisotetradecanoyl-sn-glycerol 3-phosphate + CTP <-> PPi + H+ + CDP-1,2-diisotetradecanoylglycerol in the c0pr. isotetradecanoyl-phosphatidate cytidylyltransferase (EC 2.7.7.41), encoded by fig|6666666.670881.peg.42.
- CDP-1,2-diisotetradecanoylglycerol + L-Serine -> Diisotetradecanoylphosphatidylserine + CMP + 2 H+ in the c0pr. isotetradecanoyl-CDPdiacylglycerol-serine O-phosphatidyltransferase (EC 2.7.8.8), encoded by fig|6666666.670881.peg.1996.
- 2 H+ + Diisotetradecanoylphosphatidylserine <-> Diisotetradecanoylphosphatidylethanolamine + CO2 in the c0pr. isotetradecanoyl-phosphatidylserine decarboxylase (EC 4.1.1.65), encoded by fig|6666666.670881.peg.1997.
- Biuret + H2O + H+ <-> Urea + CO2 + NH3 in the c0pr. Biuret amidohydrolase (EC 3.5.1.84), encoded by fig|6666666.670881.peg.606.
- D-Ribose <-> D-Ribulose in the c0pr. D ribose aldose ketose isomerase (EC 5.3.1.20), encoded by fig|6666666.670881.peg.1534.
- Diglucosyl-1,2 diisoheptadecanoylglycerol + 24 CDPglycerol <-> Isoheptadecanoyllipoteichoic acid (n=24), linked, unsubstituted + 24 CMP + 24 H+ in the c0pr. isoheptadecanoyl-lipoteichoic acid synthesis (n=24), linked, unsubstituted (EC 2.7.8.12), encoded by fig|6666666.670881.peg.1861.
- 24 UDP-N-acetylglucosamine + Isoheptadecanoyllipoteichoic acid (n=24), linked, unsubstituted <-> Isoheptadecanoyllipoteichoic acid (n=24), linked, N-acetyl-D-glucosamine + 24 UDP in the c0pr. isoheptadecanoyl-lipoteichoic acid synthesis (n=24), linked, N-acetylglucosamine substituted (EC 2.7.8.-), encoded by fig|6666666.670881.peg.110.
- Undecaprenyl-diphospho-N-acetylmuramoyl-(N-acetylglucosamine)-L-alanyl-D-glutamyl-L-lysyl-D-alanyl-D-alanine + ATP + NH3 -> Undecaprenyl-diphospho-N-acetylmuramoyl-(N-acetylglucosamine)-L-alanyl-D-glutaminyl-L-lysyl-D-alanyl-D-alanine + ADP + Phosphate + H+ in the c0pr. Undecaprenyl-diphospho-N-acetylmuramoyl-(N-acetylglucosamine)- (EC 6.3.1.2), encoded by fig|6666666.670881.peg.2183.
- Inositol 1-phosphate <-> D-glucose-6-phosphate in the c0pr. myo Inositol 1 phosphate synthase, encoded by fig|6666666.670881.peg.1350.
- Diglucosyl-1,2 distearoylglycerol + 24 CDPglycerol <-> Stearoyllipoteichoic acid (n=24), linked, unsubstituted + 24 CMP + 24 H+ in the c0pr. stearoyl-lipoteichoic acid synthesis (n=24), linked, unsubstituted (EC 2.7.8.12), encoded by fig|6666666.670881.peg.1861.
- 24 UDP-N-acetylglucosamine + Stearoyllipoteichoic acid (n=24), linked, unsubstituted <-> Stearoyllipoteichoic acid (n=24), linked, N-acetyl-D-glucosamine + 24 UDP in the c0pr. stearoyl-lipoteichoic acid synthesis (n=24), linked, N-acetylglucosamine substituted (EC 2.7.8.-), encoded by fig|6666666.670881.peg.110.
- dATP + H+ + GMP <-> dADP + GDP in the c0pr. guanylate kinase (GMP:dATP), encoded by fig|6666666.670881.peg.2665.
- -> RNA transcription in the c0pr. RNA transcription, encoded by unknown genes and fig|6666666.670881.peg.2678 and fig|6666666.670881.peg.2200 and unknown gene and fig|6666666.670881.peg.2251 and fig|6666666.670881.peg.2481 and fig|6666666.670881.peg.2250 and (fig|6666666.670881.peg.1891 or fig|6666666.670881.peg.1076 or fig|6666666.670881.peg.346 or fig|6666666.670881.peg.1289 or fig|6666666.670881.peg.390) and fig|6666666.670881.peg.2407 and unknown genes.
- 3-Phospho-D-erythronate <-> Phosphoenol-4-deoxy-3-tetrulosonate + H2O in the c0pr. 3-Phospho-D-erythronate hydro-lyase (EC 4.2.1.11), encoded by fig|6666666.670881.peg.1773.
- beta-D-Mannoside + H2O <-> D-Mannose + ROH in the c0pr. beta-D-mannoside mannohydrolase (EC 3.2.1.25), encoded by fig|6666666.670881.peg.1229.
- 1,2-didodecanoyl-sn-glycerol 3-phosphate + CTP <-> CDP-1,2-didodecanoylglycerol + PPi + H+ in the c0pr. CDP-diacylglycerol synthetase (n-C12:0) (EC 2.7.7.41), encoded by fig|6666666.670881.peg.42.
- L-Serine + CDP-1,2-didodecanoylglycerol -> CMP + 2 H+ + phosphatidylserine didodecanoyl in the c0pr. Phosphatidylserine syntase (n-C12:0) (EC 2.7.8.8), encoded by fig|6666666.670881.peg.1996.
- phosphatidylserine didodecanoyl + 2 H+ <-> phosphatidylethanolamine didodecanoyl + CO2 in the c0pr. Phosphatidylserine decarboxylase (n-C12:0) (EC 4.1.1.65), encoded by fig|6666666.670881.peg.1997.
- alpha-D-Hexose 1-phosphate <-> alpha-D-Hexose 6-phosphate in the c0pr. alpha-D-Hexose 1-phosphate 1,6-phosphomutase (EC 5.4.2.2), encoded by fig|6666666.670881.peg.1883.
- Acetyl-CoA + Maltose -> Acetyl-maltose + CoA in the c0pr. Acetyl-CoA:maltose O-acetyltransferase (EC 2.3.1.79), encoded by fig|6666666.670881.peg.1192.
- Ala-Leu + H2O -> L-Leucine + L-Alanine in the c0pr. aminopeptidase (EC 3.4.13.18), encoded by fig|6666666.670881.peg.2206 or fig|6666666.670881.peg.772.
- Diglucosyl-1,2 diisotetradecanoylglycerol + 24 CDPglycerol <-> Isotetradecanoyllipoteichoic acid (n=24), linked, unsubstituted + 24 CMP + 24 H+ in the c0pr. isotetradecanoyl-lipoteichoic acid synthesis (n=24), linked, unsubstituted (EC 2.7.8.12), encoded by fig|6666666.670881.peg.1861.
- 24 UDP-N-acetylglucosamine + Isotetradecanoyllipoteichoic acid (n=24), linked, unsubstituted <-> Isotetradecanoyllipoteichoic acid (n=24), linked, N-acetyl-D-glucosamine + 24 UDP in the c0pr. isotetradecanoyl-lipoteichoic acid synthesis (n=24), linked, N-acetylglucosamine substituted (EC 2.7.8.-), encoded by fig|6666666.670881.peg.110.
- fa12 + ATP + CoA -> fa12coa + PPi + AMP in the c0pr. FACOAL170(anteiso) (EC 6.2.1.3), encoded by fig|6666666.670881.peg.1372 or fig|6666666.670881.peg.481 or fig|6666666.670881.peg.1371 or fig|6666666.670881.peg.2608.
- -> Protein biosynthesis in the c0pr. Protein biosynthesis, encoded by unknown gene and fig|6666666.670881.peg.855 and fig|6666666.670881.peg.634 and fig|6666666.670881.peg.230 and fig|6666666.670881.peg.2204 and unknown gene and fig|6666666.670881.peg.2203 and fig|6666666.670881.peg.2752 and fig|6666666.670881.peg.2409 and unknown gene and fig|6666666.670881.peg.776 and fig|6666666.670881.peg.1131 and fig|6666666.670881.peg.597 and fig|6666666.670881.peg.2653 and fig|6666666.670881.peg.2261 and fig|6666666.670881.peg.2201 and fig|6666666.670881.peg.632 and fig|6666666.670881.peg.775 and fig|6666666.670881.peg.2246 and fig|6666666.670881.peg.2346 and fig|6666666.670881.peg.2226 and fig|6666666.670881.peg.1034 and fig|6666666.670881.peg.2216 and fig|6666666.670881.peg.2208 and fig|6666666.670881.peg.722 and fig|6666666.670881.peg.1514 and fig|6666666.670881.peg.2219 and fig|6666666.670881.peg.2217 and unknown gene and fig|6666666.670881.peg.723 and fig|6666666.670881.peg.2209 and fig|6666666.670881.peg.2220 and fig|6666666.670881.peg.2223 and fig|6666666.670881.peg.2025 and fig|6666666.670881.peg.2213 and fig|6666666.670881.peg.2212 and fig|6666666.670881.peg.2224 and fig|6666666.670881.peg.3070 and fig|6666666.670881.peg.122 and fig|6666666.670881.peg.2214 and fig|6666666.670881.peg.2248 and fig|6666666.670881.peg.2210 and fig|6666666.670881.peg.2218 and unknown gene and fig|6666666.670881.peg.934 and fig|6666666.670881.peg.2754 and unknown gene and fig|6666666.670881.peg.611 and fig|6666666.670881.peg.2278 and fig|6666666.670881.peg.1597 and fig|6666666.670881.peg.2511 and fig|6666666.670881.peg.724 and fig|6666666.670881.peg.633 and fig|6666666.670881.peg.2249 and fig|6666666.670881.peg.2215 and fig|6666666.670881.peg.8 and fig|6666666.670881.peg.2254 and fig|6666666.670881.peg.2448 and fig|6666666.670881.peg.2221 and fig|6666666.670881.peg.2753 and fig|6666666.670881.peg.2202 and fig|6666666.670881.peg.2211 and fig|6666666.670881.peg.51 and fig|6666666.670881.peg.1781 and fig|6666666.670881.peg.610 and fig|6666666.670881.peg.2199 and unknown gene and fig|6666666.670881.peg.573 and fig|6666666.670881.peg.1415 and fig|6666666.670881.peg.2253 and fig|6666666.670881.peg.2968 and fig|6666666.670881.peg.2645 and fig|6666666.670881.peg.608 and fig|6666666.670881.peg.2227 and fig|6666666.670881.peg.1488 and fig|6666666.670881.peg.2222 and fig|6666666.670881.peg.2225.